Streptomycin biosynthesis in Lacticaseibacillus rhamnosus GG
Subsystem of KBase model GCF_000026505.1, a genome-scale metabolic model of Lacticaseibacillus rhamnosus GG. It holds 7 reactions and 11 genes.
The model file names no subsystems; reactions are grouped by the subsystem or pathway that their identifiers have in BiGG, VMH, KEGG or MetaCyc, so a group may be only a fragment of its pathway.

1. dTTP:alpha-D-glucose-1-phosphate thymidylyltransferase, EC 2.7.7.24
   Glucose-1-phosphate + TTP ⇌ PPi + dTDPglucose  (cytosol)
   Genes: LGG_RS09630

2. dTDPglucose 4,6-hydro-lyase, EC 4.2.1.46
   dTDPglucose → H2O + dTDP-4-oxo-6-deoxy-D-glucose  (cytosol)
   Genes: LGG_RS09810 and LGG_RS09620

3. dTDP-4-dehydro-6-deoxy-D-glucose 3,5-epimerase, EC 5.1.3.13
   dTDP-4-oxo-6-deoxy-D-glucose ⇌ dTDP-4-oxo-L-rhamnose  (cytosol)
   Genes: LGG_RS09625 and LGG_RS00530 and LGG_RS09815

4. dTDP-6-deoxy-L-mannose:NADP+ 4-oxidoreductase, EC 1.1.1.133
   NADP + dTDP-rhamnose ⇌ NADPH + H+ + dTDP-4-oxo-L-rhamnose  (cytosol)
   Genes: LGG_RS09615

5. 1D-myo-Inositol 3-phosphate phosphohydrolase, EC 3.1.3.25
   H2O + Inositol 3-phosphate → Phosphate + L-Inositol  (cytosol)
   Genes: LGG_RS06355

6. myo-Inositol:NAD+ 2-oxidoreductase, EC 1.1.1.18
   NAD + L-Inositol ⇌ NADH + H+ + 2-Inosose  (cytosol)
   Genes: LGG_RS01300 and LGG_RS01295

7. ATP:D-glucose 6-phosphotransferase, EC 2.7.1.1, 2.7.1.2
   ATP + D-Glucose ⇌ ADP + H+ + D-glucose-6-phosphate  (cytosol)
   Genes: LGG_RS08190